AGORA2 Bacteroides intestinalis KLE1704: Tyrosine metabolism
Organism: Bacteroides intestinalis KLE1704
3 reactions and 6 genes.

1. prephenate dehydrogenase (PPND), EC 1.3.1.12
   Nicotinamide adenine dinucleotide + Prephenate -> 3-(4-hydroxyphenyl)pyruvate + Carbon dioxide + Nicotinamide adenine dinucleotide - reduced  (cytosol)
   Genes: Bacteroides_intestinalis_KLE1704__.RAST.CDS.680

2. Tyrosine Transaminase (TYRTA), EC 2.6.1.1, 2.6.1.5, 2.6.1.57, 2.6.1.9
   2-Oxoglutarate + L-tyrosine <-> 3-(4-hydroxyphenyl)pyruvate + L-glutamate  (cytosol)
   Genes: (Bacteroides_intestinalis_KLE1704__.RAST.CDS.1218 or Bacteroides_intestinalis_KLE1704__.RAST.CDS.2282 or Bacteroides_intestinalis_KLE1704__.RAST.CDS.3793 or Bacteroides_intestinalis_KLE1704__.RAST.CDS.682) or Bacteroides_intestinalis_KLE1704__.RAST.CDS.682 or (unknown gene and Bacteroides_intestinalis_KLE1704__.RAST.CDS.907)

3. PrephenateNADP+ oxidoreductase(decarboxylating) (PPND2), EC 1.3.1.13
   Nicotinamide adenine dinucleotide phosphate + Prephenate -> 3-(4-hydroxyphenyl)pyruvate + Carbon dioxide + Nicotinamide adenine dinucleotide phosphate - reduced  (cytosol)
   Genes: Bacteroides_intestinalis_KLE1704__.RAST.CDS.680